KBase model GCF_000284075.1: Lipopolysaccharide Biosynthesis / Recycling
Organism: Rickettsia rhipicephali str. 3-7-female6-CWPP
10 reactions and 1 gene.
The model file names no subsystems; reactions are grouped by the subsystem or pathway that their identifiers have in BiGG, VMH, KEGG or MetaCyc, so a group may be only a fragment of its pathway.

1. LPS heptose kinase I (LPS core synthesis)
   ATP + heptosyl-heptosyl-kdo2-lipidA => ADP + 4 H+ + phospho-heptosyl-heptosyl-kdo2-lipidA  (cytosol)

2. heptosyltransferase III (LPS core synthesis)
   ADP-L-glycero-D-manno-heptose + phospho-heptosyl-heptosyl-kdo2-lipidA => ADP + heptosyl-phospho-heptosyl-heptosyl-kdo2-lipidA  (cytosol)

3. LPS heptose kinase II (LPS core synthesis)
   ATP + heptosyl-phospho-heptosyl-heptosyl-kdo2-lipidA => ADP + H+ + phospho-heptosyl-phospho-heptosyl-heptosyl-kdo2-lipidA  (cytosol)

4. 3-deoxy-D-manno-octulosonic acid transferase III (LPS core biosynthesis)
   CMP-KDO + phospho-heptosyl-phospho-heptosyl-heptosyl-kdo2-lipidA => CMP + H+ + kdo-phospho-heptosyl-phospho-heptosyl-heptosyl-kdo2-lipidA  (cytosol)

5. rhamnosyltransferase I (LPS core biosynthesis)
   4 H+ + dTDP-rhamnose + kdo-phospho-heptosyl-phospho-heptosyl-heptosyl-kdo2-lipidA => dTDP + inner core oligosaccharide lipid A  (cytosol)

6. glucosyltransferase I (LPS core synthesis)
   UDP-glucose + inner core oligosaccharide lipid A => UDP + 4 H+ + glucosyl-inner core oligosaccharide lipid A  (cytosol)

7. galactosyltransferase I (LPS core synthesis)
   UDP-glucose + glucosyl-inner core oligosaccharide lipid A => UDP + galactosyl-glucosyl-inner core oligosaccharide lipid A  (cytosol)

8. glucosyltransferase II (LPS core synthesis)
   UDP-glucose + galactosyl-glucosyl-inner core oligosaccharide lipid A => UDP + glucosyl-galactosyl-glucosyl-inner core oligosaccharide lipid A  (cytosol)

9. glucosyltransferase III (LPS core synthesis)
   UDP-glucose + glucosyl-galactosyl-glucosyl-inner core oligosaccharide lipid A <=> UDP + glucosyl-glucosyl-galactosyl-glucosyl-inner core oligosaccharide lipid A  (cytosol)
   Genes: MCC_RS04575

10. heptosyltransferase IV (LPS core synthesis)
   ADP-L-glycero-D-manno-heptose + glucosyl-glucosyl-galactosyl-glucosyl-inner core oligosaccharide lipid A => ADP + core oligosaccharide lipid A  (cytosol)